Pathway: Biosynthesis of amino acids - Sphingomonas paucimobilis
KEGG pathway spau01230
Organism: Sphingomonas paucimobilis (Prokaryotes > Bacteria > Alphaproteobacteria > Sphingomonas)
Genes are placed on KEGG's reference pathway by orthology. The organism may not use every step.
Class: Pathway map

Valine/isoleucine biosynthesis, pyruvate => valine / 2-oxobutanoate => isoleucine (module M00019, complete in this genome)
1. Pyruvate => (S)-2-Acetolactate. (S)-2-Acetolactate + CO2 <=> 2 Pyruvate (R00226, EC 2.2.1.6). Catalysed by acetolactate synthase I/II/III large subunit: DRN02_001150, DRN02_014215, DRN02_017640; acetolactate synthase I/III small subunit: ilvN (DRN02_017635).
2. (S)-2-Acetolactate <=> 3-Hydroxy-3-methyl-2-oxobutanoic acid (R05071, EC 1.1.1.86). Catalysed by ketol-acid reductoisomerase: ilvC (DRN02_017630).
3. 3-Hydroxy-3-methyl-2-oxobutanoic acid => (R)-2,3-Dihydroxy-3-methylbutanoate. (R)-2,3-Dihydroxy-3-methylbutanoate + NADP+ <=> 3-Hydroxy-3-methyl-2-oxobutanoic acid + NADPH + H+ (R04440, EC 1.1.1.86). Catalysed by ketol-acid reductoisomerase: ilvC.
* Alternative to steps 2-3: (S)-2-Acetolactate => (R)-2,3-Dihydroxy-3-methylbutanoate. (R)-2,3-Dihydroxy-3-methylbutanoate + NADP+ <=> (S)-2-Acetolactate + NADPH + H+ (R04439, EC 1.1.1.86). Catalysed by ketol-acid reductoisomerase: ilvC.
4. (R)-2,3-Dihydroxy-3-methylbutanoate => 3-Methyl-2-oxobutanoic acid. (R)-2,3-Dihydroxy-3-methylbutanoate <=> 3-Methyl-2-oxobutanoic acid + H2O (R04441, EC 4.2.1.9). Catalysed by dihydroxy-acid dehydratase: ilvD (DRN02_003685).
5. 3-Methyl-2-oxobutanoic acid <=> L-Valine. L-Valine + 2-Oxoglutarate <=> 3-Methyl-2-oxobutanoic acid + L-Glutamate (R01214, EC 2.6.1.42). Catalysed by branched-chain amino acid aminotransferase: DRN02_004050.
6. New starting compound: 2-Oxobutanoate => (S)-2-Aceto-2-hydroxybutanoate. Pyruvate + 2-Oxobutanoate <=> (S)-2-Aceto-2-hydroxybutanoate + CO2 (R08648, EC 2.2.1.6). Catalysed by acetolactate synthase I/II/III large subunit: DRN02_001150, DRN02_014215, DRN02_017640; acetolactate synthase I/III small subunit: ilvN.
7. (S)-2-Aceto-2-hydroxybutanoate <=> (R)-3-Hydroxy-3-methyl-2-oxopentanoate (R05069, EC 1.1.1.86). Catalysed by ketol-acid reductoisomerase: ilvC.
8. (R)-3-Hydroxy-3-methyl-2-oxopentanoate => (R)-2,3-Dihydroxy-3-methylpentanoate. (R)-2,3-Dihydroxy-3-methylpentanoate + NADP+ <=> (R)-3-Hydroxy-3-methyl-2-oxopentanoate + NADPH + H+ (R05068, EC 1.1.1.86). Catalysed by ketol-acid reductoisomerase: ilvC.
9. (R)-2,3-Dihydroxy-3-methylpentanoate => (S)-3-Methyl-2-oxopentanoic acid. (R)-2,3-Dihydroxy-3-methylpentanoate <=> (S)-3-Methyl-2-oxopentanoic acid + H2O (R05070, EC 4.2.1.9). Catalysed by dihydroxy-acid dehydratase: ilvD.
10. (S)-3-Methyl-2-oxopentanoic acid <=> L-Isoleucine. L-Isoleucine + 2-Oxoglutarate <=> (S)-3-Methyl-2-oxopentanoic acid + L-Glutamate (R02199, EC 2.6.1.42). Catalysed by branched-chain amino acid aminotransferase: DRN02_004050.

Lysine biosynthesis, succinyl-DAP pathway, aspartate => lysine (module M00016, complete in this genome)
1. L-Aspartate => 4-Phospho-L-aspartate. ATP + L-Aspartate <=> ADP + 4-Phospho-L-aspartate (R00480, EC 2.7.2.4). Catalysed by aspartate kinase: DRN02_013930.
2. 4-Phospho-L-aspartate => L-Aspartate 4-semialdehyde. L-Aspartate 4-semialdehyde + Orthophosphate + NADP+ <=> 4-Phospho-L-aspartate + NADPH + H+ (R02291, EC 1.2.1.11). Catalysed by aspartate-semialdehyde dehydrogenase: DRN02_005575.
3. L-Aspartate 4-semialdehyde => (2S,4S)-4-Hydroxy-2,3,4,5-tetrahydrodipicolinate. L-Aspartate 4-semialdehyde + Pyruvate <=> (2S,4S)-4-Hydroxy-2,3,4,5-tetrahydrodipicolinate + H2O (R10147, EC 4.3.3.7). Catalysed by 4-hydroxy-tetrahydrodipicolinate synthase: DRN02_003730.
4. (2S,4S)-4-Hydroxy-2,3,4,5-tetrahydrodipicolinate => 2,3,4,5-Tetrahydrodipicolinate. 2,3,4,5-Tetrahydrodipicolinate + NAD+ + H2O <=> (2S,4S)-4-Hydroxy-2,3,4,5-tetrahydrodipicolinate + NADH + H+ (R04198, EC 1.17.1.8). Catalysed by 4-hydroxy-tetrahydrodipicolinate reductase: DRN02_009620. Alternatively: 2,3,4,5-Tetrahydrodipicolinate + NADP+ + H2O <=> (2S,4S)-4-Hydroxy-2,3,4,5-tetrahydrodipicolinate + NADPH + H+ (R04199, EC 1.17.1.8). Catalysed by 4-hydroxy-tetrahydrodipicolinate reductase: DRN02_009620.
5. 2,3,4,5-Tetrahydrodipicolinate => N-Succinyl-2-L-amino-6-oxoheptanedioate. Succinyl-CoA + 2,3,4,5-Tetrahydrodipicolinate + H2O <=> CoA + N-Succinyl-2-L-amino-6-oxoheptanedioate (R04365, EC 2.3.1.117). Catalysed by 2,3,4,5-tetrahydropyridine-2,6-dicarboxylate N-succinyltransferase: dapD (DRN02_010545).
6. N-Succinyl-2-L-amino-6-oxoheptanedioate => N-Succinyl-LL-2,6-diaminoheptanedioate. N-Succinyl-LL-2,6-diaminoheptanedioate + 2-Oxoglutarate <=> N-Succinyl-2-L-amino-6-oxoheptanedioate + L-Glutamate (R04475, EC 2.6.1.17). Catalysed by acetylornithine/N-succinyldiaminopimelate aminotransferase: DRN02_004610, DRN02_016755.
7. N-Succinyl-LL-2,6-diaminoheptanedioate => LL-2,6-Diaminoheptanedioate. N-Succinyl-LL-2,6-diaminoheptanedioate + H2O <=> Succinate + LL-2,6-Diaminoheptanedioate (R02734, EC 3.5.1.18). Catalysed by succinyl-diaminopimelate desuccinylase: DRN02_000045.
8. LL-2,6-Diaminoheptanedioate <=> meso-2,6-Diaminoheptanedioate (R02735, EC 5.1.1.7). Catalysed by diaminopimelate epimerase: dapF (DRN02_014925).
9. meso-2,6-Diaminoheptanedioate => L-Lysine. meso-2,6-Diaminoheptanedioate <=> L-Lysine + CO2 (R00451, EC 4.1.1.20). Catalysed by diaminopimelate decarboxylase: DRN02_006680, lysA (DRN02_012185).

Histidine biosynthesis, PRPP => histidine (module M00026, complete in this genome)
1. 5-Phospho-alpha-D-ribose 1-diphosphate => 1-(5-Phospho-D-ribosyl)-ATP. 1-(5-Phospho-D-ribosyl)-ATP + Diphosphate <=> ATP + 5-Phospho-alpha-D-ribose 1-diphosphate (R01071, EC 2.4.2.17). Catalysed by ATP phosphoribosyltransferase: DRN02_011560; ATP phosphoribosyltransferase regulatory subunit: DRN02_009380.
2. 1-(5-Phospho-D-ribosyl)-ATP => Phosphoribosyl-AMP. 1-(5-Phospho-D-ribosyl)-ATP + H2O <=> Phosphoribosyl-AMP + Diphosphate (R04035, EC 3.6.1.31). Catalysed by phosphoribosyl-ATP pyrophosphohydrolase: DRN02_008905.
3. Phosphoribosyl-AMP => 5-(5-Phospho-D-ribosylaminoformimino)-1-(5-phosphoribosyl)-imidazole-4-carboxamide. Phosphoribosyl-AMP + H2O <=> 5-(5-Phospho-D-ribosylaminoformimino)-1-(5-phosphoribosyl)-imidazole-4-carboxamide (R04037, EC 3.5.4.19). Catalysed by phosphoribosyl-AMP cyclohydrolase: hisI (DRN02_004315).
4. 5-(5-Phospho-D-ribosylaminoformimino)-1-(5-phosphoribosyl)-imidazole-4-carboxamide <=> N-(5'-Phospho-D-1'-ribulosylformimino)-5-amino-1-(5''-phospho-D-ribosyl)-4-imidazolecarboxamide (R04640, EC 5.3.1.16). Catalysed by phosphoribosylformimino-5-aminoimidazole carboxamide ribotide isomerase: hisA (DRN02_008895).
5. N-(5'-Phospho-D-1'-ribulosylformimino)-5-amino-1-(5''-phospho-D-ribosyl)-4-imidazolecarboxamide => D-erythro-1-(Imidazol-4-yl)glycerol 3-phosphate. N-(5'-Phospho-D-1'-ribulosylformimino)-5-amino-1-(5''-phospho-D-ribosyl)-4-imidazolecarboxamide + L-Glutamine <=> D-erythro-1-(Imidazol-4-yl)glycerol 3-phosphate + 1-(5'-Phosphoribosyl)-5-amino-4-imidazolecarboxamide + L-Glutamate (R04558, EC 4.3.2.10). Catalysed by imidazole glycerol-phosphate synthase subunit HisF: hisF (DRN02_008900); imidazole glycerol-phosphate synthase subunit HisH: hisH (DRN02_008890).
6. D-erythro-1-(Imidazol-4-yl)glycerol 3-phosphate => 3-(Imidazol-4-yl)-2-oxopropyl phosphate. D-erythro-1-(Imidazol-4-yl)glycerol 3-phosphate <=> 3-(Imidazol-4-yl)-2-oxopropyl phosphate + H2O (R03457, EC 4.2.1.19). Catalysed by imidazoleglycerol-phosphate dehydratase: hisB (DRN02_008885).
7. 3-(Imidazol-4-yl)-2-oxopropyl phosphate => L-Histidinol phosphate. L-Histidinol phosphate + 2-Oxoglutarate <=> 3-(Imidazol-4-yl)-2-oxopropyl phosphate + L-Glutamate (R03243, EC 2.6.1.9). Catalysed by histidinol-phosphate aminotransferase: DRN02_004575, DRN02_013035.
8. L-Histidinol phosphate => L-Histidinol. L-Histidinol phosphate + H2O <=> L-Histidinol + Orthophosphate (R03013, EC 3.1.3.15). Catalysed by histidinol-phosphatase: DRN02_013135.
9. L-Histidinol => L-Histidinal. L-Histidinol + NAD+ <=> L-Histidinal + NADH + H+ (R03012, EC 1.1.1.23). Catalysed by histidinol dehydrogenase: hisD (DRN02_000115), hisD (DRN02_011565).
10. L-Histidinal => L-Histidine. L-Histidinal + H2O + NAD+ <=> L-Histidine + NADH + H+ (R01163, EC 1.1.1.23). Catalysed by histidinol dehydrogenase: hisD.

Shikimate pathway, phosphoenolpyruvate + erythrose-4P => chorismate (module M00022, complete in this genome)
1. Phosphoenolpyruvate + D-Erythrose 4-phosphate => 2-Dehydro-3-deoxy-D-arabino-heptonate 7-phosphate. Phosphoenolpyruvate + D-Erythrose 4-phosphate + H2O <=> 2-Dehydro-3-deoxy-D-arabino-heptonate 7-phosphate + Orthophosphate (R01826, EC 2.5.1.54). Catalysed by 3-deoxy-7-phosphoheptulonate synthase: DRN02_018640.
2. 2-Dehydro-3-deoxy-D-arabino-heptonate 7-phosphate => 3-Dehydroquinate. 2-Dehydro-3-deoxy-D-arabino-heptonate 7-phosphate <=> 3-Dehydroquinate + Orthophosphate (R03083, EC 4.2.3.4). Catalysed by 3-dehydroquinate synthase: DRN02_002320.
3. 3-Dehydroquinate => 3-Dehydroshikimate. 3-Dehydroquinate <=> 3-Dehydroshikimate + H2O (R03084, EC 4.2.1.10). Catalysed by 3-dehydroquinate dehydratase II: aroQ (DRN02_001135).
4. 3-Dehydroshikimate => Shikimate. Shikimate + NADP+ <=> 3-Dehydroshikimate + NADPH + H+ (R02413, EC 1.1.1.25). Catalysed by shikimate dehydrogenase: aroE (DRN02_013530), DRN02_016515.
5. Shikimate => Shikimate 3-phosphate. ATP + Shikimate <=> ADP + Shikimate 3-phosphate (R02412, EC 2.7.1.71). Catalysed by shikimate kinase: DRN02_002325.
6. Shikimate 3-phosphate => 5-O-(1-Carboxyvinyl)-3-phosphoshikimate. Phosphoenolpyruvate + Shikimate 3-phosphate <=> Orthophosphate + 5-O-(1-Carboxyvinyl)-3-phosphoshikimate (R03460, EC 2.5.1.19). Catalysed by 3-phosphoshikimate 1-carboxyvinyltransferase: aroA (DRN02_001270).
7. 5-O-(1-Carboxyvinyl)-3-phosphoshikimate => Chorismate. 5-O-(1-Carboxyvinyl)-3-phosphoshikimate <=> Chorismate + Orthophosphate (R01714, EC 4.2.3.5). Catalysed by chorismate synthase: DRN02_009365.

Tryptophan biosynthesis, chorismate => tryptophan (module M00023, complete in this genome)
1. Chorismate => Anthranilate. Chorismate + Ammonia <=> Anthranilate + Pyruvate + H2O (R00985, EC 4.1.3.27). Catalysed by anthranilate synthase component I: trpE (DRN02_005640); anthranilate synthase component II: DRN02_005650. Alternatively: Chorismate + L-Glutamine <=> Anthranilate + Pyruvate + L-Glutamate (R00986, EC 4.1.3.27). Catalysed by anthranilate synthase component I: trpE; anthranilate synthase component II: DRN02_005650.
2. Anthranilate => N-(5-Phospho-D-ribosyl)anthranilate. N-(5-Phospho-D-ribosyl)anthranilate + Diphosphate <=> Anthranilate + 5-Phospho-alpha-D-ribose 1-diphosphate (R01073, EC 2.4.2.18). Catalysed by anthranilate phosphoribosyltransferase: trpD (DRN02_005655).
3. N-(5-Phospho-D-ribosyl)anthranilate <=> 1-(2-Carboxyphenylamino)-1-deoxy-D-ribulose 5-phosphate (R03509, EC 5.3.1.24). Catalysed by phosphoribosylanthranilate isomerase: DRN02_003275.
4. 1-(2-Carboxyphenylamino)-1-deoxy-D-ribulose 5-phosphate => Indoleglycerol phosphate. 1-(2-Carboxyphenylamino)-1-deoxy-D-ribulose 5-phosphate <=> Indoleglycerol phosphate + CO2 + H2O (R03508, EC 4.1.1.48). Catalysed by indole-3-glycerol phosphate synthase: trpC (DRN02_005660).
5. Indoleglycerol phosphate => L-Tryptophan. L-Serine + Indoleglycerol phosphate <=> L-Tryptophan + D-Glyceraldehyde 3-phosphate + H2O (R02722, EC 4.2.1.20). Catalysed by tryptophan synthase alpha chain: DRN02_003265, DRN02_004625; tryptophan synthase beta chain: trpB (DRN02_003270), trpB (DRN02_004620).

Ornithine biosynthesis, glutamate => ornithine (module M00028, complete in this genome)
1. L-Glutamate => N-Acetyl-L-glutamate. Acetyl-CoA + L-Glutamate <=> CoA + N-Acetyl-L-glutamate (R00259, EC 2.3.1.1). Catalysed by glutamate N-acetyltransferase / amino-acid N-acetyltransferase: argJ (DRN02_005480).
2. N-Acetyl-L-glutamate => N-Acetyl-L-glutamate 5-phosphate. ATP + N-Acetyl-L-glutamate <=> ADP + N-Acetyl-L-glutamate 5-phosphate (R02649, EC 2.7.2.8). Catalysed by acetylglutamate kinase: argB (DRN02_012750).
3. N-Acetyl-L-glutamate 5-phosphate => N-Acetyl-L-glutamate 5-semialdehyde. N-Acetyl-L-glutamate 5-semialdehyde + Orthophosphate + NADP+ <=> N-Acetyl-L-glutamate 5-phosphate + NADPH + H+ (R03443, EC 1.2.1.38). Catalysed by N-acetyl-gamma-glutamyl-phosphate reductase: argC (DRN02_001890).
4. N-Acetyl-L-glutamate 5-semialdehyde => N-Acetylornithine. N-Acetylornithine + 2-Oxoglutarate <=> N-Acetyl-L-glutamate 5-semialdehyde + L-Glutamate (R02283, EC 2.6.1.11). Catalysed by acetylornithine/N-succinyldiaminopimelate aminotransferase: DRN02_004610, DRN02_016755.
5. N-Acetylornithine => L-Ornithine. N-Acetylornithine + H2O <=> Acetate + L-Ornithine (R00669, EC 3.5.1.16). Catalysed by acetylornithine deacetylase: argE (DRN02_017450). Alternatively: N-Acetylornithine + L-Glutamate <=> L-Ornithine + N-Acetyl-L-glutamate (R02282, EC 2.3.1.35). Catalysed by glutamate N-acetyltransferase / amino-acid N-acetyltransferase: argJ.

Glycolysis, core module involving three-carbon compounds (module M00002, complete in this genome)
1. Glycerone phosphate <=> D-Glyceraldehyde 3-phosphate. D-Glyceraldehyde 3-phosphate <=> Glycerone phosphate (R01015, EC 5.3.1.1). Catalysed by triosephosphate isomerase (TIM): DRN02_005630.
2. D-Glyceraldehyde 3-phosphate <=> 3-Phospho-D-glyceroyl phosphate. D-Glyceraldehyde 3-phosphate + Orthophosphate + NAD+ <=> 3-Phospho-D-glyceroyl phosphate + NADH + H+ (R01061, EC 1.2.1.12). Catalysed by glyceraldehyde 3-phosphate dehydrogenase (phosphorylating): gap (DRN02_005885).
3. 3-Phospho-D-glyceroyl phosphate <=> 3-Phospho-D-glycerate. ATP + 3-Phospho-D-glycerate <=> ADP + 3-Phospho-D-glyceroyl phosphate (R01512, EC 2.7.2.3). Catalysed by phosphoglycerate kinase: DRN02_005875.
4. 3-Phospho-D-glycerate <=> 2-Phospho-D-glycerate. 2-Phospho-D-glycerate <=> 3-Phospho-D-glycerate (R01518, EC 5.4.2.11). Catalysed by 2,3-bisphosphoglycerate-dependent phosphoglycerate mutase: DRN02_011700.
5. 2-Phospho-D-glycerate <=> Phosphoenolpyruvate. 2-Phospho-D-glycerate <=> Phosphoenolpyruvate + H2O (R00658, EC 4.2.1.11). Catalysed by enolase 1/2/3: DRN02_003180.
6. Phosphoenolpyruvate => Pyruvate. ATP + Pyruvate <=> ADP + Phosphoenolpyruvate (R00200, EC 2.7.1.40). Catalysed by pyruvate kinase: pyk (DRN02_016285).

Threonine biosynthesis, aspartate => homoserine => threonine (module M00018, complete in this genome)
1. L-Aspartate => 4-Phospho-L-aspartate. Reaction R00480 (DRN02_013930), as in step 1 of module M00016.
2. 4-Phospho-L-aspartate => L-Aspartate 4-semialdehyde. Reaction R02291 (DRN02_005575), as in step 2 of module M00016.
3. L-Aspartate 4-semialdehyde => L-Homoserine. L-Homoserine + NAD+ <=> L-Aspartate 4-semialdehyde + NADH + H+ (R01773, EC 1.1.1.3). Catalysed by homoserine dehydrogenase: DRN02_010295. Alternatively: L-Homoserine + NADP+ <=> L-Aspartate 4-semialdehyde + NADPH + H+ (R01775, EC 1.1.1.3). Catalysed by homoserine dehydrogenase: DRN02_010295.
4. L-Homoserine => O-Phospho-L-homoserine. ATP + L-Homoserine <=> ADP + O-Phospho-L-homoserine (R01771, EC 2.7.1.39). Catalysed by homoserine kinase type II: thrB (DRN02_008600).
5. O-Phospho-L-homoserine => L-Threonine. O-Phospho-L-homoserine + H2O <=> L-Threonine + Orthophosphate (R01466, EC 4.2.3.1). Catalysed by threonine synthase: DRN02_010610, DRN02_013815.

Pentose phosphate pathway, non-oxidative phase, fructose-6P => ribose-5P (module M00007, complete in this genome)
1. D-Fructose 6-phosphate + D-Glyceraldehyde 3-phosphate <=> D-Erythrose 4-phosphate + D-Xylulose 5-phosphate (R01067, EC 2.2.1.1). Catalysed by transketolase: tkt (DRN02_008405).
2. D-Erythrose 4-phosphate + D-Fructose 6-phosphate <=> Sedoheptulose 7-phosphate + D-Glyceraldehyde 3-phosphate. Sedoheptulose 7-phosphate + D-Glyceraldehyde 3-phosphate <=> D-Erythrose 4-phosphate + D-Fructose 6-phosphate (R08575, EC 2.2.1.2). Catalysed by transaldolase: tal (DRN02_008400).
3. Sedoheptulose 7-phosphate + D-Glyceraldehyde 3-phosphate <=> D-Ribose 5-phosphate + D-Xylulose 5-phosphate (R01641, EC 2.2.1.1). Catalysed by transketolase: tkt.
4. D-Xylulose 5-phosphate <=> D-Ribulose 5-phosphate. D-Ribulose 5-phosphate <=> D-Xylulose 5-phosphate (R01529, EC 5.1.3.1). Catalysed by ribulose-phosphate 3-epimerase: DRN02_012735.
5. D-Ribulose 5-phosphate <=> D-Ribose 5-phosphate. D-Ribose 5-phosphate <=> D-Ribulose 5-phosphate (R01056, EC 5.3.1.6). Catalysed by ribose 5-phosphate isomerase A: rpiA (DRN02_008410); ribose 5-phosphate isomerase B: rpiB (DRN02_011460).

Serine biosynthesis, glycerate-3P => serine (module M00020, complete in this genome)
1. 3-Phospho-D-glycerate <=> 3-Phosphonooxypyruvate. 3-Phospho-D-glycerate + NAD+ <=> 3-Phosphonooxypyruvate + NADH + H+ (R01513, EC 1.1.1.95). Catalysed by D-3-phosphoglycerate dehydrogenase / 2-oxoglutarate reductase: DRN02_009395.
2. 3-Phosphonooxypyruvate <=> O-Phospho-L-serine. O-Phospho-L-serine + 2-Oxoglutarate <=> 3-Phosphonooxypyruvate + L-Glutamate (R04173, EC 2.6.1.52). Catalysed by phosphoserine aminotransferase: DRN02_009400.
3. O-Phospho-L-serine => L-Serine. O-Phospho-L-serine + H2O <=> L-Serine + Orthophosphate (R00582, EC 3.1.3.3). Catalysed by phosphoserine phosphatase: serB (DRN02_017650).

Phenylalanine biosynthesis, chorismate => phenylpyruvate => phenylalanine (module M00024, complete in this genome)
1. Chorismate <=> Prephenate (R01715, EC 5.4.99.5). Catalysed by chorismate mutase: DRN02_015965.
2. Prephenate => Phenylpyruvate. Prephenate <=> Phenylpyruvate + H2O + CO2 (R01373, EC 4.2.1.51). Catalysed by prephenate dehydratase: DRN02_009435.
3. Phenylpyruvate => L-Phenylalanine. L-Phenylalanine + 2-Oxoglutarate <=> Phenylpyruvate + L-Glutamate (R00694, EC 2.6.1.1, 2.6.1.57, 2.6.1.9). Catalysed by aspartate aminotransferase: DRN02_013750; histidinol-phosphate aminotransferase: DRN02_004575, DRN02_013035; aromatic-amino-acid transaminase: DRN02_002220.

Tyrosine biosynthesis, chorismate => arogenate => tyrosine (module M00040, complete in this genome)
1. Chorismate => Prephenate. Reaction R01715 (DRN02_015965), as in step 1 of module M00024.
2. Prephenate => L-Arogenate. Oxaloacetate + L-Arogenate <=> L-Aspartate + Prephenate (R01731, EC 2.6.1.57). Catalysed by aromatic-amino-acid transaminase: DRN02_002220.
3. L-Arogenate => L-Tyrosine. L-Arogenate + NAD+ <=> L-Tyrosine + CO2 + NADH + H+ (R00732, EC 1.3.1.43). Catalysed by cyclohexadieny/prephenate dehydrogenase: DRN02_013040.

Citrate cycle, first carbon oxidation, oxaloacetate => 2-oxoglutarate (module M00010, complete in this genome)
1. Oxaloacetate + Acetyl-CoA => Citrate. Citrate + CoA <=> Acetyl-CoA + H2O + Oxaloacetate (R00351, EC 2.3.3.1). Catalysed by citrate synthase: DRN02_005690.
2. Citrate => Isocitrate. Citrate <=> cis-Aconitate + H2O (R01325, EC 4.2.1.3). Catalysed by aconitate hydratase A / 2-methylisocitrate dehydratase: acnA (DRN02_008460). Then: Isocitrate <=> cis-Aconitate + H2O (R01900, EC 4.2.1.3). Catalysed by aconitate hydratase A / 2-methylisocitrate dehydratase: acnA. Alternatively: Citrate <=> Isocitrate (R01324, EC 4.2.1.3). Catalysed by aconitate hydratase A / 2-methylisocitrate dehydratase: acnA.
3. Isocitrate => 2-Oxoglutarate. Isocitrate + NADP+ <=> Oxalosuccinate + NADPH + H+ (R01899, EC 1.1.1.42). Catalysed by isocitrate dehydrogenase: DRN02_004900. Then: Oxalosuccinate <=> 2-Oxoglutarate + CO2 (R00268, EC 1.1.1.42). Catalysed by isocitrate dehydrogenase: DRN02_004900. Alternatively: Isocitrate + NADP+ <=> 2-Oxoglutarate + CO2 + NADPH + H+ (R00267, EC 1.1.1.42). Catalysed by isocitrate dehydrogenase: DRN02_004900.

Proline biosynthesis, glutamate => proline (module M00015, complete in this genome)
1. L-Glutamate => L-Glutamyl 5-phosphate. ATP + L-Glutamate <=> ADP + L-Glutamyl 5-phosphate (R00239, EC 2.7.2.11). Catalysed by glutamate 5-kinase: DRN02_007870.
2. L-Glutamyl 5-phosphate => L-Glutamate 5-semialdehyde. L-Glutamate 5-semialdehyde + Orthophosphate + NADP+ <=> L-Glutamyl 5-phosphate + NADPH + H+ (R03313, EC 1.2.1.41). Catalysed by glutamate-5-semialdehyde dehydrogenase: DRN02_009950.
3. L-Glutamate 5-semialdehyde => (S)-1-Pyrroline-5-carboxylate. L-Glutamate 5-semialdehyde <=> (S)-1-Pyrroline-5-carboxylate + H2O (R03314). Non-enzymatic.
4. (S)-1-Pyrroline-5-carboxylate => L-Proline. L-Proline + NADP+ <=> (S)-1-Pyrroline-5-carboxylate + NADPH + H+ (R01251, EC 1.5.1.2). Catalysed by pyrroline-5-carboxylate reductase: proC (DRN02_004060).

Arginine biosynthesis, ornithine => arginine (module M00844, complete in this genome)
1. Carbamoyl phosphate + L-Ornithine => L-Citrulline. Carbamoyl phosphate + L-Ornithine <=> Orthophosphate + L-Citrulline (R01398, EC 2.1.3.3). Catalysed by ornithine carbamoyltransferase: argF (DRN02_016750).
2. L-Citrulline + L-Aspartate => N-(L-Arginino)succinate. ATP + L-Citrulline + L-Aspartate <=> AMP + Diphosphate + N-(L-Arginino)succinate (R01954, EC 6.3.4.5). Catalysed by argininosuccinate synthase: DRN02_012660.
3. N-(L-Arginino)succinate => L-Arginine + Fumarate. N-(L-Arginino)succinate <=> Fumarate + L-Arginine (R01086, EC 4.3.2.1). Catalysed by argininosuccinate lyase: argH (DRN02_012195).

Cysteine biosynthesis, serine => cysteine (module M00021, complete in this genome)
1. L-Serine => O-Acetyl-L-serine. L-Serine + Acetyl-CoA <=> O-Acetyl-L-serine + CoA (R00586, EC 2.3.1.30). Catalysed by serine O-acetyltransferase: DRN02_002910, DRN02_018110, DRN02_018305.
2. O-Acetyl-L-serine + Hydrogen sulfide => L-Cysteine. O-Acetyl-L-serine + Hydrogen sulfide <=> L-Cysteine + Acetate (R00897, EC 2.5.1.47). Catalysed by cysteine synthase: cysK (DRN02_004295), DRN02_008135.

Methionine biosynthesis, aspartate => homoserine => methionine (module M00017, partly present)
1. L-Aspartate => 4-Phospho-L-aspartate. Reaction R00480 (DRN02_013930), as in step 1 of module M00016.
2. 4-Phospho-L-aspartate => L-Aspartate 4-semialdehyde. Reaction R02291 (DRN02_005575), as in step 2 of module M00016.
3. L-Aspartate 4-semialdehyde => L-Homoserine. Reaction R01773 (DRN02_010295), as in step 3 of module M00018. Alternatively: Reaction R01775 (DRN02_010295), as in step 3 of module M00018.
4. L-Homoserine => O-Succinyl-L-homoserine. Succinyl-CoA + L-Homoserine <=> CoA + O-Succinyl-L-homoserine (R01777, EC 2.3.1.46). Catalysed by homoserine O-acetyltransferase/O-succinyltransferase: DRN02_013030.
5. O-Succinyl-L-homoserine => L-Cystathionine. Reaction R03260. No gene is listed for this step.
6. From the product of step 3: L-Homoserine => O-Phospho-L-homoserine. Reaction R01771 (thrB), as in step 4 of module M00018.
7. O-Phospho-L-homoserine => L-Cystathionine. Reaction R13363. No gene is listed for this step.
8. L-Cystathionine => L-Homocysteine. L-Cystathionine + H2O <=> L-Homocysteine + Ammonia + Pyruvate (R01286, EC 4.4.1.13). Catalysed by cysteine-S-conjugate beta-lyase: metC (DRN02_010385).
9. L-Homocysteine => L-Methionine. 5-Methyltetrahydrofolate + L-Homocysteine <=> Tetrahydrofolate + L-Methionine (R00946, EC 2.1.1.13). Catalysed by 5-methyltetrahydrofolate--homocysteine methyltransferase: metH (DRN02_007135), DRN02_007140.

Tyrosine biosynthesis, chorismate => HPP => tyrosine (module M00025, partly present)
1. Chorismate => Prephenate. Reaction R01715 (DRN02_015965), as in step 1 of module M00024.
2. Prephenate => 3-(4-Hydroxyphenyl)pyruvate. Prephenate + NAD+ <=> 3-(4-Hydroxyphenyl)pyruvate + CO2 + NADH + H+ (R01728, EC 1.3.1.12). Catalysed by cyclohexadieny/prephenate dehydrogenase: DRN02_013040.
3. 3-(4-Hydroxyphenyl)pyruvate => L-Tyrosine. L-Tyrosine + 2-Oxoglutarate <=> 3-(4-Hydroxyphenyl)pyruvate + L-Glutamate (R00734, EC 2.6.1.1, 2.6.1.57, 2.6.1.9). Catalysed by aspartate aminotransferase: DRN02_013750; histidinol-phosphate aminotransferase: DRN02_004575, DRN02_013035; aromatic-amino-acid transaminase: DRN02_002220.

Isoleucine biosynthesis, pyruvate => 2-oxobutanoate (module M00535, partly present)
1. Pyruvate => (R)-2-Methylmalate. Reaction R07399. No gene is listed for this step.
2. (R)-2-Methylmalate => 2-Methylmaleate. (R)-2-Methylmalate <=> 2-Methylmaleate + H2O (R03896, EC 4.2.1.35). Catalysed by 3-isopropylmalate/(R)-2-methylmalate dehydratase large subunit: leuC (DRN02_001175); 3-isopropylmalate/(R)-2-methylmalate dehydratase small subunit: leuD (DRN02_001180).
3. 2-Methylmaleate => D-erythro-3-Methylmalate. 2-Methylmaleate + H2O <=> D-erythro-3-Methylmalate (R03898, EC 4.2.1.35). Catalysed by 3-isopropylmalate/(R)-2-methylmalate dehydratase large subunit: leuC; 3-isopropylmalate/(R)-2-methylmalate dehydratase small subunit: leuD.
4. D-erythro-3-Methylmalate => 2-Oxobutanoate. 2-Oxobutanoate + CO2 + NADH + H+ <=> D-erythro-3-Methylmalate + NAD+ (R00994, EC 1.1.1.85). Catalysed by 3-isopropylmalate dehydrogenase: leuB (DRN02_016705).

Further reactions
* N-Acetyl-L-citrulline => L-Citrulline. N-Acetyl-L-citrulline + H2O <=> Acetate + L-Citrulline (R09107, EC 3.5.1.16). Catalysed by acetylornithine deacetylase: argE.
* L-Threonine => 2-Oxobutanoate. L-Threonine <=> 2-Oxobutanoate + Ammonia (R00996, EC 4.3.1.19). Catalysed by threonine dehydratase: DRN02_006610, DRN02_007085.
* L-Methionine => S-Adenosyl-L-methionine. Orthophosphate + Diphosphate + S-Adenosyl-L-methionine <=> ATP + L-Methionine + H2O (R00177, EC 2.5.1.6). Catalysed by S-adenosylmethionine synthetase: DRN02_016405.
* D-Fructose 1,6-bisphosphate <=> D-Glyceraldehyde 3-phosphate. D-Fructose 1,6-bisphosphate <=> Glycerone phosphate + D-Glyceraldehyde 3-phosphate (R01068, EC 4.1.2.13). Catalysed by fructose-bisphosphate aldolase, class I: DRN02_005855.
* L-Arogenate => L-Phenylalanine. L-Arogenate <=> L-Phenylalanine + H2O + CO2 (R00691, EC 4.2.1.51). Catalysed by prephenate dehydratase: DRN02_009435.
* D-Ribose 5-phosphate => 5-Phospho-alpha-D-ribose 1-diphosphate. ATP + D-Ribose 5-phosphate <=> AMP + 5-Phospho-alpha-D-ribose 1-diphosphate (R01049, EC 2.7.6.1). Catalysed by ribose-phosphate pyrophosphokinase: DRN02_013355.
* 3-Methyl-2-oxobutanoic acid => alpha-Isopropylmalate. alpha-Isopropylmalate + CoA <=> Acetyl-CoA + 3-Methyl-2-oxobutanoic acid + H2O (R01213, EC 2.3.3.13). Catalysed by 2-isopropylmalate synthase: leuA (DRN02_017620).
* alpha-Isopropylmalate => (2R,3S)-3-Isopropylmalate. (2R,3S)-3-Isopropylmalate <=> alpha-Isopropylmalate (R10170, EC 4.2.1.33). Catalysed by 3-isopropylmalate/(R)-2-methylmalate dehydratase large subunit: leuC; 3-isopropylmalate/(R)-2-methylmalate dehydratase small subunit: leuD.
* (2R,3S)-3-Isopropylmalate => 4-Methyl-2-oxopentanoate. (2R,3S)-3-Isopropylmalate + NAD+ <=> 4-Methyl-2-oxopentanoate + CO2 + NADH + H+ (R10052, EC 1.1.1.85). Catalysed by 3-isopropylmalate dehydrogenase: leuB.
* L-Aspartate <=> Oxaloacetate. L-Aspartate + 2-Oxoglutarate <=> Oxaloacetate + L-Glutamate (R00355, EC 2.6.1.1). Catalysed by aspartate aminotransferase: DRN02_013750.
* L-Aspartate => L-Asparagine. ATP + L-Aspartate + L-Glutamine + H2O <=> AMP + Diphosphate + L-Asparagine + L-Glutamate (R00578, EC 6.3.5.4). Catalysed by asparagine synthase (glutamine-hydrolysing): DRN02_006630.
* L-Glutamate => L-Glutamine. ATP + L-Glutamate + Ammonia <=> ADP + Orthophosphate + L-Glutamine (R00253, EC 6.3.1.2). Catalysed by glutamine synthetase: glnA (DRN02_001110).
* L-Glutamine => L-Glutamate. 2 L-Glutamate + NADP+ <=> L-Glutamine + 2-Oxoglutarate + NADPH + H+ (R00114, EC 1.4.1.13). Catalysed by glutamate synthase (NADPH) large chain: gltB (DRN02_012350); glutamate synthase (NADPH) small chain: DRN02_012360.
* L-Threonine <=> Glycine. L-Threonine <=> Glycine + Acetaldehyde (R00751, EC 4.1.2.48). Catalysed by threonine aldolase: DRN02_012325, DRN02_014460.
* Glycine <=> L-Serine. 5,10-Methylenetetrahydrofolate + Glycine + H2O <=> Tetrahydrofolate + L-Serine (R00945, EC 2.1.2.1). Catalysed by glycine hydroxymethyltransferase: DRN02_000790, DRN02_004570, DRN02_011455.
* L-Serine => Pyruvate. L-Serine <=> Pyruvate + Ammonia (R00220, EC 4.3.1.17, 4.3.1.19). Catalysed by L-serine dehydratase: DRN02_000815, DRN02_004815; threonine dehydratase: DRN02_006610, DRN02_007085.
* (S)-1-Pyrroline-5-carboxylate => L-Proline. L-Proline + NAD+ <=> (S)-1-Pyrroline-5-carboxylate + NADH + H+ (R01248, EC 1.5.1.2). Catalysed by pyrroline-5-carboxylate reductase: proC.
* O-Phospho-L-serine => L-Cysteine. O-Phospho-L-serine + Hydrogen sulfide <=> L-Cysteine + Orthophosphate (R07274, EC 2.5.1.47). Catalysed by cysteine synthase: cysK, DRN02_008135.
* L-Phenylalanine => L-Tyrosine. Tetrahydrobiopterin + L-Phenylalanine + Oxygen <=> Dihydrobiopterin + L-Tyrosine + H2O (R01795, EC 1.14.16.1). Catalysed by phenylalanine-4-hydroxylase: DRN02_016220.
* L-Histidinol => L-Histidine. L-Histidinol + 2 NAD+ + H2O <=> L-Histidine + 2 NADH + 2 H+ (R01158, EC 1.1.1.23). Catalysed by histidinol dehydrogenase: hisD.
* L-Leucine <=> 4-Methyl-2-oxopentanoate. L-Leucine + 2-Oxoglutarate <=> 4-Methyl-2-oxopentanoate + L-Glutamate (R01090, EC 2.6.1.42). Catalysed by branched-chain amino acid aminotransferase: DRN02_004050.

Modules complete in this genome
* Valine/isoleucine biosynthesis, pyruvate => valine / 2-oxobutanoate => isoleucine (M00019)
* Serine biosynthesis, glycerate-3P => serine (M00020)
* Cysteine biosynthesis, serine => cysteine (M00021)
* Shikimate pathway, phosphoenolpyruvate + erythrose-4P => chorismate (M00022)
* Tryptophan biosynthesis, chorismate => tryptophan (M00023)
* Phenylalanine biosynthesis, chorismate => phenylpyruvate => phenylalanine (M00024)
* Histidine biosynthesis, PRPP => histidine (M00026)
* Ornithine biosynthesis, glutamate => ornithine (M00028)
* Tyrosine biosynthesis, chorismate => arogenate => tyrosine (M00040)
* Citrate cycle, first carbon oxidation, oxaloacetate => 2-oxoglutarate (M00010)
* Glycolysis, core module involving three-carbon compounds (M00002)
* PRPP biosynthesis, ribose-5P => PRPP (M00005)
* Pentose phosphate pathway, non-oxidative phase, fructose-6P => ribose-5P (M00007)
* Proline biosynthesis, glutamate => proline (M00015)
* Lysine biosynthesis, succinyl-DAP pathway, aspartate => lysine (M00016)
* Threonine biosynthesis, aspartate => homoserine => threonine (M00018)
* Isoleucine biosynthesis, threonine => 2-oxobutanoate => isoleucine (M00570)
* Leucine biosynthesis, 2-oxoisovalerate => 2-oxoisocaproate (M00432)
* Arginine biosynthesis, ornithine => arginine (M00844)
